Aminosugar metabolism in Escherichia coli EC1865
Subsystem of AGORA2 Escherichia coli EC1865, a genome-scale metabolic model of Escherichia coli EC1865, version 2.01. It holds 16 reactions and 28 genes.

1. N-Acetylneuraminate lyase, EC 4.1.3.3
   N-acetylneuraminate → N-acetyl-D-mannosamine + Pyruvate  (cytosol)
   Genes: (WP_000224714.1 or BD95_RS23340) or (BD95_RS23340 or WP_000224714.1)

2. N-Acetyl-D-Mannosamine Kinase, EC 2.7.1.60
   N-acetyl-D-mannosamine + ATP → N-acetyl-D-mannosamine 6-phosphate(2-) + ADP + H+  (cytosol)
   Genes: BD95_RS23325 or WP_000209021.1

3. N-acetylmannosamine 6-phosphate epimerase, EC 5.1.3.9
   N-acetyl-D-mannosamine 6-phosphate(2-) ⇌ N-acetyl-D-glucosamine 6-phosphate(2-)  (cytosol)
   Genes: BD95_RS23330

4. Phosphoacetylglucosamine Mutase, EC 5.4.2.3
   N-acetyl-D-glucosamine 6-phosphate(2-) ⇌ N-Acetyl-D-glucosamine 1-phosphate  (cytosol)
   Genes: BD95_RS29885 or WP_000816471.1 or WP_000090578.1

5. UDP-N-Acetylglucosamine Diphosphorylase, EC 2.7.7.23
   N-Acetyl-D-glucosamine 1-phosphate + H+ + UTP → Diphosphate + UDP-N-acetyl-alpha-D-glucosamine(2-)  (cytosol)
   Genes: 1005550.3.4770_5_4.peg

6. UDP-N-acetylglucosamine 2-epimerase, EC 5.1.3.14
   UDP-N-acetyl-alpha-D-glucosamine(2-) ⇌ UDP-N-acetyl-D-mannosamine  (cytosol)
   Genes: BD95_RS16095 or BD95_RS26365

7. UDP-N-acetyl-D-mannosamine oxidoreductase, EC 1.1.1.336
   H2O + 2 NAD+ + UDP-N-acetyl-D-mannosamine → 3 H+ + 2 NADH + UDP-N-acetyl-D-mannosaminouronate  (cytosol)
   Genes: WP_000006625.1 or BD95_RS26370

8. UDP-N-acetyl-D-glucosamine 2-epimerase (Hydrolysis), EC 3.2.1.183, 5.1.3.14, 5.1.3.7
   H2O + UDP-N-acetyl-alpha-D-glucosamine(2-) ⇌ N-acetyl-D-mannosamine + H+ + UDP  (cytosol)
   Genes: BD95_RS26365 or BD95_RS16095

9. UDP-N-Acetylglucosamine 4-Epimerase, EC 5.1.3.7
   UDP-N-acetyl-alpha-D-glucosamine(2-) ⇌ UDP-N-acetyl-D-galactosamine(2-)  (cytosol)
   Genes: BD95_RS06055 or (WP_001265438.1 or BD95_RS06055)

10. UDP-N-acetylglucosamine acyltransferase, EC 2.3.1.129
   (R)-3-Hydroxytetradecanoyl-[acyl-carrier protein] + UDP-N-acetyl-alpha-D-glucosamine(2-) ⇌ acyl carrier protein + UDP-3-O-(3-hydroxytetradecanoyl)-N-acetylglucosamine  (cytosol)
   Genes: BD95_RS02815 or WP_000565966.1

11. UDP-N-acetylglucosamine 1-carboxyvinyltransferase (EC 2.5.1.7)
   Phosphoenolpyruvate + UDP-N-acetyl-alpha-D-glucosamine(2-) ⇌ phosphate + UDP-N-acetyl-3-O-(1-carboxyvinyl)-D-glucosamine  (cytosol)
   Genes: WP_000357259.1 or BD95_RS23190

12. N-Acetylglucosamine-6-Phosphate Deacetylase, EC 3.5.1.25
   N-acetyl-D-glucosamine 6-phosphate(2-) + H2O → Acetate + D-Glucosamine 6-phosphate  (cytosol)
   Genes: WP_001324786.1 or BD95_RS05550 or WP_000271153.1

13. Glucosamine-6-Phosphate Deaminase, EC 3.5.99.6
   D-Glucosamine 6-phosphate + H2O → D-Fructose 6-phosphate + Ammonium  (cytosol)
   Genes: BD95_RS05555 or WP_000766899.1 or WP_001237072.1

14. Glutamine-Fructose-6-Phosphate Transaminase, EC 2.6.1.16
   D-Fructose 6-phosphate + L-glutamine → D-Glucosamine 6-phosphate + L-glutamate  (cytosol)
   Genes: 1005550.3.4769.peg

15. UDPglucosamine 4-epimerase
   UDP-glucosamine ⇌ UDP-galactosamine  (cytosol)
   Genes: WP_001265438.1 or BD95_RS06055

16. Hexokinase (D-Glucosamine:ATP), EC 2.7.1.1, 2.7.1.8
   ATP + D-Glucosamine → ADP + D-Glucosamine 6-phosphate + H+  (cytosol)
   Genes: BD95_RS17000 or WP_001208155.1

Genes: BD95_RS29885, WP_000816471.1, WP_000090578.1, WP_000224714.1, BD95_RS23340, WP_001324786.1, BD95_RS05550, WP_000271153.1, BD95_RS23330, BD95_RS23325, WP_000209021.1, WP_001265438.1, BD95_RS06055, BD95_RS05555, WP_000766899.1, WP_001237072.1, 1005550.3.4769.peg, BD95_RS17000, WP_001208155.1, WP_000006625.1, BD95_RS26370, BD95_RS16095, BD95_RS26365, BD95_RS02815, WP_000565966.1, WP_000357259.1, BD95_RS23190, 1005550.3.4770_5_4.peg